AGORA2 Escherichia coli PA28: Plant polysaccharide degradation
Organism: Escherichia coli PA28
3 reactions and 1 gene.

1. a-galactosidase (melibiose) (GALS3), EC 3.2.1.22
   H2O + Melibiose => D-Galactose + D-glucose  (cytosol)
   Genes: ECPA28_RS01120

2. a-galactosidase (stachyose) (STYSGH), EC 3.2.1.22
   H2O + Stachyose <=> D-Galactose + Raffinose  (cytosol)
   Genes: ECPA28_RS01120

3. Raffinose galactohydrolase (RAFGH), EC 3.2.1.22
   H2O + Raffinose => D-Galactose + Sucrose  (cytosol)
   Genes: ECPA28_RS01120